One subsystem of 1262895.0 (lanl/friendlyNets), a genome-scale metabolic model of Eubacterium sp. CAG:86: 10 reactions and 10 genes.
The model file names no subsystems; reactions are grouped by the subsystem or pathway that their identifiers have in BiGG, VMH, KEGG or MetaCyc, so a group may be only a fragment of its pathway.

reaction | equation | compartment | EC | gene rule | PMID
5-Amino-2-oxopentanoate:2-oxoglutarate aminotransferase | L-histidinol-phosphate + 2-Oxoglutarate ⇌ imidazole acetol-phosphate + L-Glutamate | cytosol | 2.6.1.9 | CCX81913.1 | -
1-(5-phospho-D-ribosyl)-ATP:diphosphate phospho-alpha-D-ribosyl-transferase | ATP + PRPP → Phosphoribosyl-ATP + PPi + H+ | cytosol | 2.4.2.17 | CCX82383.1 or CCX82384.1 | -
Phosphoribosyl-ATP pyrophosphohydrolase | H2O + Phosphoribosyl-ATP → PPi + 2 H+ + Phosphoribosyl-AMP | cytosol | 3.6.1.31 | CCX82379.1 | -
1-(5-phospho-D-ribosyl)-AMP 1,6-hydrolase | Phosphoribosyl-AMP + H2O ⇌ phosphoribosylformiminoaicar-phosphate | cytosol | 3.5.4.19 | CCX82379.1 | -
N-(5'-Phospho-D-ribosylformimino)-5-amino-1- (5''-phospho-D-ribosyl)-4-imidazolecarboxamide ketol-isomerase | H+ + phosphoribosylformiminoaicar-phosphate ⇌ phosphoribulosylformimino-AICAR-phosphate | cytosol | 5.3.1.16 | CCX82380.1 | -
Imidazole-glycerol-3-phosphate synthase | L-Glutamine + phosphoribulosylformimino-AICAR-phosphate → D-erythro-imidazol-glycerol-phosphate + L-Glutamate + 2 H+ + AICAR | cytosol | 2.4.2.-, 4.1.3.-, 4.3.2.10 | CCX82145.1 or CCX82144.1 | -
D-erythro-1-(Imidazol-4-yl)glycerol 3-phosphate hydro-lyase | D-erythro-imidazol-glycerol-phosphate → H2O + imidazole acetol-phosphate | cytosol | 4.2.1.19 | CCX82381.1 | -
L-Histidinol-phosphate phosphohydrolase | H2O + L-histidinol-phosphate → L-Histidinol + Phosphate | cytosol | 3.1.3.15 | CCX83849.1 | -
L-Histidinol:NAD+ oxidoreductase | NAD + L-Histidinol ⇌ L-Histidinal + NADH + H+ | cytosol | 1.1.1.23 | CCX82382.1 | -
L-Histidinal:NAD+ oxidoreductase | H2O + NAD + L-Histidinal → L-Histidine + NADH + 2 H+ | cytosol | 1.1.1.23 | CCX82382.1 | -

Subsystem: Histidine metabolism